One subsystem of Path2Models BMID000000141937, a genome-scale metabolic model of Campylobacter curvus (strain 525.92): 3 reactions and 5 genes.
The model assigns no subsystems; reactions are grouped by the KEGG pathway of their KEGG reaction, so a group may be only a fragment of its pathway. Arrows are two-way because the pipeline did not curate directions.

1. acetyl-CoA:phosphate acetyltransferase, EC 2.3.1.8
   CoA + acetyl phosphate(2-) ⇌ acetyl-CoA(4-) + phosphate  (intracellular)
   Genes: CCV52592_1159 or MetaCyc_GJ9P_1001_MONOMER

2. ATP:acetate phosphotransferase, EC 2.7.2.1, 2.7.2.15
   acetyl phosphate(2-) + ADP ⇌ acetate + ATP  (intracellular)
   Genes: CCV52592_1158 or MetaCyc_GJ9P_1000_MONOMER

3. L-glutamate:NAD+ oxidoreductase (deaminating), EC 1.4.1.2, 1.4.1.3, 1.4.1.4
   H2O + NAD(+) + L-glutamate ⇌ H(+) + NADH(2-) + NH4(+) + 2-oxoglutarate  (intracellular)
   Genes: CCV52592_0886

Subsystem: Taurine and hypotaurine metabolism